Biosynthesis of cofactors - Bacillus velezensis UCMB5033 (part 1 of 2)
KEGG pathway bama01240
Organism: Bacillus velezensis UCMB5033 (Prokaryotes > Bacteria > Bacilli > Bacillus)
Genes are placed on KEGG's reference pathway by orthology. The organism may not use every step.
Class: Pathway map

[Riboflavin biosynthesis, plants and bacteria, GTP => riboflavin/FMN/FAD (module M00125, complete in this genome)]
1) GTP => 2,5-Diamino-6-(5-phospho-D-ribosylamino)pyrimidin-4(3H)-one. GTP + 4 H2O <=> Formate + 2,5-Diamino-6-(5-phospho-D-ribosylamino)pyrimidin-4(3H)-one + 2 Orthophosphate (R00425, EC 3.5.4.25). Catalysed by 3,4-dihydroxy 2-butanone 4-phosphate synthase / GTP cyclohydrolase II: ribAB (RBAU_2279).
2) 2,5-Diamino-6-(5-phospho-D-ribosylamino)pyrimidin-4(3H)-one => 5-Amino-6-(5'-phosphoribosylamino)uracil. 2,5-Diamino-6-(5-phospho-D-ribosylamino)pyrimidin-4(3H)-one + H2O <=> 5-Amino-6-(5'-phosphoribosylamino)uracil + Ammonia (R03459, EC 3.5.4.26). Catalysed by diaminohydroxyphosphoribosylaminopyrimidine deaminase / 5-amino-6-(5-phosphoribosylamino)uracil reductase: ribD (RBAU_2281).
3) 5-Amino-6-(5'-phosphoribosylamino)uracil => 5-Amino-6-(5'-phospho-D-ribitylamino)uracil. 5-Amino-6-(5'-phospho-D-ribitylamino)uracil + NADP+ <=> 5-Amino-6-(5'-phosphoribosylamino)uracil + NADPH + H+ (R03458, EC 1.1.1.193). Catalysed by diaminohydroxyphosphoribosylaminopyrimidine deaminase / 5-amino-6-(5-phosphoribosylamino)uracil reductase: ribD.
4) 5-Amino-6-(5'-phospho-D-ribitylamino)uracil => 5-Amino-6-(1-D-ribitylamino)uracil. 5-Amino-6-(5'-phospho-D-ribitylamino)uracil + H2O <=> 5-Amino-6-(1-D-ribitylamino)uracil + Orthophosphate (R07280, EC 3.1.3.104). Catalysed by 5-amino-6-(5-phospho-D-ribitylamino)uracil phosphatase: ycsE (RBAU_0401), yitU (RBAU_1073), ywtE (RBAU_3438).
5) New starting compound: D-Ribulose 5-phosphate => L-3,4-Dihydroxybutan-2-one 4-phosphate. D-Ribulose 5-phosphate <=> L-3,4-Dihydroxybutan-2-one 4-phosphate + Formate (R07281, EC 4.1.99.12). Catalysed by 3,4-dihydroxy 2-butanone 4-phosphate synthase / GTP cyclohydrolase II: ribAB.
6) 5-Amino-6-(1-D-ribitylamino)uracil + L-3,4-Dihydroxybutan-2-one 4-phosphate => 6,7-Dimethyl-8-(D-ribityl)lumazine. 5-Amino-6-(1-D-ribitylamino)uracil + L-3,4-Dihydroxybutan-2-one 4-phosphate <=> 6,7-Dimethyl-8-(D-ribityl)lumazine + 2 H2O + Orthophosphate (R04457, EC 2.5.1.78). Catalysed by 6,7-dimethyl-8-ribityllumazine synthase: ribH (RBAU_2278).
7) 6,7-Dimethyl-8-(D-ribityl)lumazine => Riboflavin. 2 6,7-Dimethyl-8-(D-ribityl)lumazine <=> Riboflavin + 5-Amino-6-(1-D-ribitylamino)uracil (R00066, EC 2.5.1.9). Catalysed by riboflavin synthase: ribE (RBAU_2280).
8) Riboflavin => FMN. ATP + Riboflavin <=> ADP + FMN (R00549, EC 2.7.1.26). Catalysed by riboflavin kinase / FMN adenylyltransferase: ribC (RBAU_1628).
9) FMN => FAD. ATP + FMN <=> Diphosphate + FAD (R00161, EC 2.7.7.2). Catalysed by riboflavin kinase / FMN adenylyltransferase: ribC.

[Menaquinone biosynthesis, chorismate (+ polyprenyl-PP) => menaquinol (module M00116, complete in this genome)]
1) Chorismate <=> Isochorismate (R01717, EC 5.4.4.2). Catalysed by menaquinone-specific isochorismate synthase: menF (RBAU_2915).
2) Isochorismate => 2-Succinyl-5-enolpyruvyl-6-hydroxy-3-cyclohexene-1-carboxylate. Isochorismate + 2-Oxoglutarate <=> 2-Succinyl-5-enolpyruvyl-6-hydroxy-3-cyclohexene-1-carboxylate + CO2 (R08165, EC 2.2.1.9). Catalysed by 2-succinyl-5-enolpyruvyl-6-hydroxy-3-cyclohexene-1-carboxylate synthase: menD (RBAU_2914).
3) 2-Succinyl-5-enolpyruvyl-6-hydroxy-3-cyclohexene-1-carboxylate => (1R,6R)-6-Hydroxy-2-succinylcyclohexa-2,4-diene-1-carboxylate. 2-Succinyl-5-enolpyruvyl-6-hydroxy-3-cyclohexene-1-carboxylate <=> (1R,6R)-6-Hydroxy-2-succinylcyclohexa-2,4-diene-1-carboxylate + Pyruvate (R08166, EC 4.2.99.20). Catalysed by 2-succinyl-6-hydroxy-2,4-cyclohexadiene-1-carboxylate synthase: menH (RBAU_2913).
4) (1R,6R)-6-Hydroxy-2-succinylcyclohexa-2,4-diene-1-carboxylate => 2-Succinylbenzoate. 2-Succinylbenzoate + H2O <=> (1R,6R)-6-Hydroxy-2-succinylcyclohexa-2,4-diene-1-carboxylate (R04031, EC 4.2.1.113). Catalysed by o-succinylbenzoate synthase: menC (RBAU_2910).
5) 2-Succinylbenzoate => 2-Succinylbenzoyl-CoA. ATP + 2-Succinylbenzoate + CoA <=> AMP + Diphosphate + 2-Succinylbenzoyl-CoA (R04030, EC 6.2.1.26). Catalysed by o-succinylbenzoate---CoA ligase: menE (RBAU_2911).
6) 2-Succinylbenzoyl-CoA => 1,4-Dihydroxy-2-naphthoyl-CoA. 2-Succinylbenzoyl-CoA <=> 1,4-Dihydroxy-2-naphthoyl-CoA + H2O (R07263, EC 4.1.3.36). Catalysed by naphthoate synthase: menB (RBAU_2912).
7) 1,4-Dihydroxy-2-naphthoyl-CoA => 1,4-Dihydroxy-2-naphthoate. 1,4-Dihydroxy-2-naphthoyl-CoA + H2O <=> 1,4-Dihydroxy-2-naphthoate + CoA (R07262, EC 3.1.2.28). Catalysed by 1,4-dihydroxy-2-naphthoyl-CoA hydrolase: yuxO (RBAU_3005).
8) 1,4-Dihydroxy-2-naphthoate + all-trans-Polyprenyl diphosphate => Demethylmenaquinol. all-trans-Polyprenyl diphosphate + 1,4-Dihydroxy-2-naphthoate <=> Demethylmenaquinol + Diphosphate + CO2 (R10757, EC 2.5.1.74). Catalysed by 1,4-dihydroxy-2-naphthoate polyprenyltransferase: menA (RBAU_3698).
9) Demethylmenaquinol => Menaquinol. Demethylmenaquinol + S-Adenosyl-L-methionine <=> Menaquinol + S-Adenosyl-L-homocysteine (R09736, EC 2.1.1.163). Catalysed by demethylmenaquinone methyltransferase / 2-methoxy-6-polyprenyl-1,4-benzoquinol methylase: menH (RBAU_2230).

[Heme biosynthesis, bacteria, glutamyl-tRNA => coproporphyrin III => heme (module M00926, complete in this genome)]
1) L-Glutamyl-tRNA(Glu) => (S)-4-Amino-5-oxopentanoate. L-Glutamyl-tRNA(Glu) + NADPH + H+ <=> (S)-4-Amino-5-oxopentanoate + tRNA(Glu) + NADP+ (R04109, EC 1.2.1.70). Catalysed by glutamyl-tRNA reductase: hemA (RBAU_2661).
2) (S)-4-Amino-5-oxopentanoate => 5-Aminolevulinate. 5-Aminolevulinate <=> (S)-4-Amino-5-oxopentanoate (R02272, EC 5.4.3.8). Catalysed by glutamate-1-semialdehyde 2,1-aminomutase: gsaB (RBAU_0853), hemL (RBAU_2656).
3) 5-Aminolevulinate => Porphobilinogen. 2 5-Aminolevulinate <=> Porphobilinogen + 2 H2O (R00036, EC 4.2.1.24). Catalysed by porphobilinogen synthase: hemB (RBAU_2657), RBAU_3894.
4) Porphobilinogen => Hydroxymethylbilane. 4 Porphobilinogen + H2O <=> Hydroxymethylbilane + 4 Ammonia (R00084, EC 2.5.1.61). Catalysed by hydroxymethylbilane synthase: hemC (RBAU_2659).
5) Hydroxymethylbilane => Uroporphyrinogen III. Hydroxymethylbilane <=> Uroporphyrinogen III + H2O (R03165, EC 4.2.1.75). Catalysed by uroporphyrinogen-III synthase: yjjA (RBAU_1186), hemD (RBAU_2658); uroporphyrinogen III methyltransferase / synthase: nasF (RBAU_0323).
6) Uroporphyrinogen III => Coproporphyrinogen III. Uroporphyrinogen III <=> Coproporphyrinogen III + 4 CO2 (R03197, EC 4.1.1.37). Catalysed by uroporphyrinogen decarboxylase: hemE (RBAU_0997).
7) Coproporphyrinogen III => Coproporphyrin III. Coproporphyrinogen III + 3 Oxygen <=> Coproporphyrin III + 3 Hydrogen peroxide (R04178, EC 1.3.3.15). Catalysed by protoporphyrinogen/coproporphyrinogen III oxidase: hemY (RBAU_0999).
8) Coproporphyrin III => Fe-coproporphyrin III. Fe-coproporphyrin III + 2 H+ <=> Coproporphyrin III + Fe2+ (R11329, EC 4.99.1.9). Catalysed by protoporphyrin/coproporphyrin ferrochelatase: hemH (RBAU_0998).
9) Fe-coproporphyrin III => Heme. Fe-coproporphyrin III + 2 Hydrogen peroxide <=> Heme + 2 CO2 + 4 H2O (R11522, EC 1.3.98.5). Catalysed by hydrogen peroxide-dependent heme synthase: hemQ (RBAU_3624).

[Thiamine biosynthesis, prokaryotes, AIR (+ DXP/glycine) => TMP/TPP (module M00895, complete in this genome)]
1) Sulfur-carrier protein => Adenylyl-[sulfur-carrier protein]. Sulfur-carrier protein + ATP <=> Adenylyl-[sulfur-carrier protein] + Diphosphate (R07459, EC 2.7.7.73). Catalysed by sulfur carrier protein ThiS adenylyltransferase: thiF (RBAU_1133).
2) Adenylyl-[sulfur-carrier protein] => Thiocarboxy-[sulfur-carrier protein]. [Enzyme]-S-sulfanylcysteine + Adenylyl-[sulfur-carrier protein] + Reduced acceptor <=> AMP + Thiocarboxy-[sulfur-carrier protein] + [Enzyme]-cysteine + Acceptor (R07461, EC 2.8.1.4). Catalysed by tRNA uracil 4-sulfurtransferase: thiI (RBAU_2790).
3) New starting compound: Glycine => Iminoglycine. Glycine + Oxygen <=> Iminoglycine + Hydrogen peroxide (R07463, EC 1.4.3.19). Catalysed by glycine oxidase: thiO (RBAU_1130).
4) 1-Deoxy-D-xylulose 5-phosphate + Iminoglycine + Thiocarboxy-[sulfur-carrier protein] => 2-[(2R,5Z)-2-Carboxy-4-methylthiazol-5(2H)-ylidene]ethyl phosphate. 1-Deoxy-D-xylulose 5-phosphate + Iminoglycine + Thiocarboxy-[sulfur-carrier protein] <=> 2-[(2R,5Z)-2-Carboxy-4-methylthiazol-5(2H)-ylidene]ethyl phosphate + Sulfur-carrier protein + 2 H2O (R10247, EC 2.8.1.10). Catalysed by thiazole synthase: thiG (RBAU_1132).
5) 2-[(2R,5Z)-2-Carboxy-4-methylthiazol-5(2H)-ylidene]ethyl phosphate <=> 2-(2-Carboxy-4-methylthiazol-5-yl)ethyl phosphate (R09977, EC 5.3.99.10). Catalysed by thiazole tautomerase (transcriptional regulator TenI): tenI (RBAU_1129).
6) New starting compound: Aminoimidazole ribotide => 4-Amino-2-methyl-5-(phosphooxymethyl)pyrimidine. Aminoimidazole ribotide + S-Adenosyl-L-methionine <=> 4-Amino-2-methyl-5-(phosphooxymethyl)pyrimidine + 5'-Deoxyadenosine + L-Methionine + Formate + CO (R03472, EC 4.1.99.17). Catalysed by phosphomethylpyrimidine synthase: thiC (RBAU_0862).
7) 4-Amino-2-methyl-5-(phosphooxymethyl)pyrimidine => 4-Amino-5-hydroxymethyl-2-methylpyrimidine diphosphate. ATP + 4-Amino-2-methyl-5-(phosphooxymethyl)pyrimidine <=> ADP + 4-Amino-5-hydroxymethyl-2-methylpyrimidine diphosphate (R04509, EC 2.7.4.7). Catalysed by hydroxymethylpyrimidine/phosphomethylpyrimidine kinase: thiD (RBAU_0533), thiD (RBAU_1134).
8) 4-Amino-5-hydroxymethyl-2-methylpyrimidine diphosphate + 2-(2-Carboxy-4-methylthiazol-5-yl)ethyl phosphate => Thiamin monophosphate. 4-Amino-5-hydroxymethyl-2-methylpyrimidine diphosphate + 2-(2-Carboxy-4-methylthiazol-5-yl)ethyl phosphate <=> Thiamin monophosphate + Diphosphate + CO2 (R10712, EC 2.5.1.3). Catalysed by thiamine-phosphate pyrophosphorylase: thiE (RBAU_3687).
9) Thiamin monophosphate => Thiamin diphosphate. ATP + Thiamin monophosphate <=> ADP + Thiamin diphosphate (R00617, EC 2.7.4.16). Catalysed by thiamine-monophosphate kinase: thiL (RBAU_0590).

[Siroheme biosynthesis, glutamyl-tRNA => siroheme (module M00846, complete in this genome)]
1) L-Glutamyl-tRNA(Glu) => (S)-4-Amino-5-oxopentanoate. Reaction R04109 (hemA), as in step 1 of module M00926.
2) (S)-4-Amino-5-oxopentanoate => 5-Aminolevulinate. Reaction R02272 (gsaB, hemL), as in step 2 of module M00926.
3) 5-Aminolevulinate => Porphobilinogen. Reaction R00036 (hemB, RBAU_3894), as in step 3 of module M00926.
4) Porphobilinogen => Hydroxymethylbilane. Reaction R00084 (hemC), as in step 4 of module M00926.
5) Hydroxymethylbilane => Uroporphyrinogen III. Reaction R03165 (yjjA, hemD, nasF), as in step 5 of module M00926.
6) Uroporphyrinogen III => Precorrin 2. 2 S-Adenosyl-L-methionine + Uroporphyrinogen III <=> 2 S-Adenosyl-L-homocysteine + Precorrin 2 (R03194, EC 2.1.1.107). Catalysed by uroporphyrin-III C-methyltransferase: sumT (RBAU_1520); uroporphyrinogen III methyltransferase / synthase: nasF.
7) Precorrin 2 => Sirohydrochlorin. Precorrin 2 + NAD+ <=> Sirohydrochlorin + NADH + H+ (R03947, EC 1.3.1.76). Catalysed by precorrin-2 dehydrogenase: sirC (RBAU_1522).
8) Sirohydrochlorin => Siroheme. Siroheme + 2 H+ <=> Fe2+ + Sirohydrochlorin (R02864, EC 4.99.1.4). Catalysed by sirohydrochlorin ferrochelatase: sirB (RBAU_1521).

[Tetrahydrofolate biosynthesis, GTP => THF (module M00126, complete in this genome)]
1) GTP => Formamidopyrimidine nucleoside triphosphate. GTP + H2O <=> Formamidopyrimidine nucleoside triphosphate (R00428, EC 3.5.4.16). Catalysed by GTP cyclohydrolase IA: folEA (RBAU_2233).
2) Formamidopyrimidine nucleoside triphosphate => 2,5-Diaminopyrimidine nucleoside triphosphate. Formamidopyrimidine nucleoside triphosphate + H2O <=> 2,5-Diaminopyrimidine nucleoside triphosphate + Formate (R05046, EC 3.5.4.16). Catalysed by GTP cyclohydrolase IA: folEA.
3) 2,5-Diaminopyrimidine nucleoside triphosphate <=> 2,5-Diamino-6-(5'-triphosphoryl-3',4'-trihydroxy-2'-oxopentyl)-amino-4-oxopyrimidine (R05048, EC 3.5.4.16). Catalysed by GTP cyclohydrolase IA: folEA.
4) 2,5-Diamino-6-(5'-triphosphoryl-3',4'-trihydroxy-2'-oxopentyl)-amino-4-oxopyrimidine => 7,8-Dihydroneopterin 3'-triphosphate. 7,8-Dihydroneopterin 3'-triphosphate + H2O <=> 2,5-Diamino-6-(5'-triphosphoryl-3',4'-trihydroxy-2'-oxopentyl)-amino-4-oxopyrimidine (R04639, EC 3.5.4.16). Catalysed by GTP cyclohydrolase IA: folEA.
5) 7,8-Dihydroneopterin 3'-triphosphate => Dihydroneopterin phosphate. Reaction R04638. No gene is listed for this step.
6) Dihydroneopterin phosphate => 7,8-Dihydroneopterin. Reaction R04621. No gene is listed for this step.
* Alternative to steps 5-6: 7,8-Dihydroneopterin 3'-triphosphate => 7,8-Dihydroneopterin. 7,8-Dihydroneopterin 3'-triphosphate + 3 H2O <=> 7,8-Dihydroneopterin + 3 Orthophosphate (R04620, EC 3.1.3.1). Catalysed by alkaline phosphatase: phoA (RBAU_0930); alkaline phosphatase D: phoD (RBAU_0265).
7) 7,8-Dihydroneopterin => 6-(Hydroxymethyl)-7,8-dihydropterin. 7,8-Dihydroneopterin <=> Glycolaldehyde + 6-(Hydroxymethyl)-7,8-dihydropterin (R03504, EC 4.1.2.25). Catalysed by 7,8-dihydroneopterin aldolase/epimerase/oxygenase: folB (RBAU_0083).
8) 6-(Hydroxymethyl)-7,8-dihydropterin => 6-Hydroxymethyl-7,8-dihydropterin diphosphate. ATP + 6-(Hydroxymethyl)-7,8-dihydropterin <=> AMP + 6-Hydroxymethyl-7,8-dihydropterin diphosphate (R03503, EC 2.7.6.3). Catalysed by 2-amino-4-hydroxy-6-hydroxymethyldihydropteridine diphosphokinase: folK (RBAU_0084).
9) From the product of step 7: 6-(Hydroxymethyl)-7,8-dihydropterin => Dihydropteroate. 6-(Hydroxymethyl)-7,8-dihydropterin + 4-Aminobenzoate <=> Dihydropteroate + H2O (R03066, EC 2.5.1.15). Catalysed by dihydropteroate synthase: folP (RBAU_0082).
10) From the product of step 8: 6-Hydroxymethyl-7,8-dihydropterin diphosphate => Dihydropteroate. 6-Hydroxymethyl-7,8-dihydropterin diphosphate + 4-Aminobenzoate <=> Diphosphate + Dihydropteroate (R03067, EC 2.5.1.15). Catalysed by dihydropteroate synthase: folP.
11) Dihydropteroate => Dihydrofolate. ATP + Dihydropteroate + L-Glutamate <=> ADP + Orthophosphate + Dihydrofolate (R02237, EC 6.3.2.12, 6.3.2.17). Catalysed by dihydrofolate synthase / folylpolyglutamate synthase: folC (RBAU_2651).
12) Dihydrofolate <=> Tetrahydrofolate. Tetrahydrofolate + NAD+ <=> Dihydrofolate + NADH + H+ (R00936, EC 1.5.1.3). Catalysed by dihydrofolate reductase: dfrA (RBAU_1960), RBAU_2005. Alternatively: Tetrahydrofolate + NADP+ <=> Dihydrofolate + NADPH + H+ (R00939, EC 1.5.1.3). Catalysed by dihydrofolate reductase: dfrA, RBAU_2005.

[Pyrimidine ribonucleotide biosynthesis, UMP => UDP/UTP,CDP/CTP (module M00052, complete in this genome)]
1) UMP <=> UDP. ATP + UMP <=> ADP + UDP (R00158, EC 2.7.4.22). Catalysed by uridylate kinase: pyrH (RBAU_1612).
2) UDP <=> UTP. ATP + UDP <=> ADP + UTP (R00156, EC 2.7.4.6). Catalysed by nucleoside-diphosphate kinase: ndk (RBAU_2228).
3) UTP => CTP. ATP + UTP + Ammonia <=> ADP + Orthophosphate + CTP (R00571, EC 6.3.4.2). Catalysed by CTP synthase: pyrG (RBAU_3567). Alternatively: ATP + UTP + L-Glutamine + H2O <=> ADP + Orthophosphate + CTP + L-Glutamate (R00573, EC 6.3.4.2). Catalysed by CTP synthase: pyrG.
4) CTP <=> CDP. ATP + CDP <=> ADP + CTP (R00570, EC 2.7.4.6). Catalysed by nucleoside-diphosphate kinase: ndk.

[NAD biosynthesis, aspartate => quinolinate => NAD (module M00115, complete in this genome)]
1) L-Aspartate => Iminoaspartate. L-Aspartate + Oxygen <=> Iminoaspartate + Hydrogen peroxide (R00481, EC 1.4.3.16). Catalysed by L-aspartate oxidase: nadB (RBAU_2630).
2) Iminoaspartate => Quinolinate. Quinolinate + 2 H2O + Orthophosphate <=> Iminoaspartate + Glycerone phosphate (R04292, EC 2.5.1.72). Catalysed by quinolinate synthase: nadA (RBAU_2628).
3) Quinolinate => Nicotinate D-ribonucleotide. Nicotinate D-ribonucleotide + Diphosphate + CO2 <=> Quinolinate + 5-Phospho-alpha-D-ribose 1-diphosphate (R03348, EC 2.4.2.19). Catalysed by nicotinate-nucleotide pyrophosphorylase (carboxylating): nadC (RBAU_2629).
4) Nicotinate D-ribonucleotide => Deamino-NAD+. ATP + Nicotinate D-ribonucleotide <=> Diphosphate + Deamino-NAD+ (R03005, EC 2.7.7.18). Catalysed by nicotinate-nucleotide adenylyltransferase: nadD (RBAU_2528).
5) Deamino-NAD+ => NAD+. ATP + Deamino-NAD+ + Ammonia <=> AMP + Diphosphate + NAD+ (R00189, EC 6.3.1.5). Catalysed by NAD+ synthase: nadE (RBAU_0308).

[Pantothenate biosynthesis, valine/L-aspartate => pantothenate (module M00119, complete in this genome)]
1) L-Valine <=> 3-Methyl-2-oxobutanoic acid. L-Valine + 2-Oxoglutarate <=> 3-Methyl-2-oxobutanoic acid + L-Glutamate (R01214, EC 2.6.1.42). Catalysed by branched-chain amino acid aminotransferase: ilvE (RBAU_0248), ilvK (RBAU_3703).
2) 3-Methyl-2-oxobutanoic acid => 2-Dehydropantoate. 5,10-Methylenetetrahydrofolate + 3-Methyl-2-oxobutanoic acid + H2O <=> Tetrahydrofolate + 2-Dehydropantoate (R01226, EC 2.1.2.11). Catalysed by 3-methyl-2-oxobutanoate hydroxymethyltransferase: panB (RBAU_2197).
3) 2-Dehydropantoate => (R)-Pantoate. (R)-Pantoate + NADP+ <=> 2-Dehydropantoate + NADPH + H+ (R02472, EC 1.1.1.169). Catalysed by 2-dehydropantoate 2-reductase: panE (RBAU_1401), ylbQ (RBAU_1473), RBAU_3135.
4) New starting compound: L-Aspartate => beta-Alanine. L-Aspartate <=> beta-Alanine + CO2 (R00489, EC 4.1.1.11). Catalysed by aspartate 1-decarboxylase: panD (RBAU_2195).
5) (R)-Pantoate + beta-Alanine => Pantothenate. ATP + (R)-Pantoate + beta-Alanine <=> AMP + Diphosphate + Pantothenate (R02473, EC 6.3.2.1). Catalysed by pantoate--beta-alanine ligase: panC (RBAU_2196).

[Coenzyme A biosynthesis, pantothenate => CoA (module M00120, complete in this genome)]
1) Pantothenate => D-4'-Phosphopantothenate. ATP + Pantothenate <=> ADP + D-4'-Phosphopantothenate (R03018, EC 2.7.1.33). Catalysed by type I pantothenate kinase: coaA (RBAU_2326); type III pantothenate kinase: coaX (RBAU_0075).
2) D-4'-Phosphopantothenate => (R)-4'-Phosphopantothenoyl-L-cysteine. CTP + D-4'-Phosphopantothenate + L-Cysteine <=> CMP + Diphosphate + (R)-4'-Phosphopantothenoyl-L-cysteine (R04231, EC 6.3.2.5). Catalysed by phosphopantothenoylcysteine decarboxylase / phosphopantothenate---cysteine ligase: coaBC (RBAU_1529).
3) (R)-4'-Phosphopantothenoyl-L-cysteine => Pantetheine 4'-phosphate. (R)-4'-Phosphopantothenoyl-L-cysteine <=> Pantetheine 4'-phosphate + CO2 (R03269, EC 4.1.1.36). Catalysed by phosphopantothenoylcysteine decarboxylase / phosphopantothenate---cysteine ligase: coaBC.
4) Pantetheine 4'-phosphate => Dephospho-CoA. ATP + Pantetheine 4'-phosphate <=> Diphosphate + Dephospho-CoA (R03035, EC 2.7.7.3). Catalysed by pantetheine-phosphate adenylyltransferase: coaD (RBAU_1465).
5) Dephospho-CoA => CoA. ATP + Dephospho-CoA <=> ADP + CoA (R00130, EC 2.7.1.24). Catalysed by dephospho-CoA kinase: coaE (RBAU_2747).

[Biotin biosynthesis, pimeloyl-ACP/CoA => biotin (module M00123, complete in this genome)]
1) Pimeloyl-[acyl-carrier protein] => 8-Amino-7-oxononanoate. Pimeloyl-[acyl-carrier protein] + L-Alanine <=> 8-Amino-7-oxononanoate + Acyl-carrier protein + CO2 (R10124, EC 2.3.1.47). Catalysed by 8-amino-7-oxononanoate synthase: bioF (RBAU_1802).
2) New starting compound: Pimeloyl-CoA => 8-Amino-7-oxononanoate. Pimeloyl-CoA + L-Alanine <=> 8-Amino-7-oxononanoate + CoA + CO2 (R03210, EC 2.3.1.47). Catalysed by 8-amino-7-oxononanoate synthase: bioF.
3) 8-Amino-7-oxononanoate => 7,8-Diaminononanoate. Reaction R03231. No gene is listed for this step.
* Alternative to step 3: 8-Amino-7-oxononanoate => 7,8-Diaminononanoate. L-Lysine + 8-Amino-7-oxononanoate <=> L-2-Aminoadipate 6-semialdehyde + 7,8-Diaminononanoate (R10699, EC 2.6.1.105). Catalysed by lysine---8-amino-7-oxononanoate aminotransferase: bioK (RBAU_1803).
4) 7,8-Diaminononanoate => Dethiobiotin. ATP + 7,8-Diaminononanoate + CO2 <=> ADP + Orthophosphate + Dethiobiotin (R03182, EC 6.3.3.3). Catalysed by dethiobiotin synthetase: bioD (RBAU_1801).
5) Dethiobiotin => Biotin. Dethiobiotin + Sulfur donor + 2 S-Adenosyl-L-methionine + 2 e- + 2 H+ <=> Biotin + 2 L-Methionine + 2 5'-Deoxyadenosine (R01078, EC 2.8.1.6). Catalysed by biotin synthase: bioB (RBAU_1800).

[Molybdenum cofactor biosynthesis, GTP => molybdenum cofactor (module M00880, complete in this genome)]
1) GTP => (8S)-3',8-Cyclo-7,8-dihydroguanosine 5'-triphosphate. GTP + S-Adenosyl-L-methionine + Reduced acceptor <=> (8S)-3',8-Cyclo-7,8-dihydroguanosine 5'-triphosphate + 5'-Deoxyadenosine + L-Methionine + Acceptor (R09394, EC 4.1.99.22). Catalysed by GTP 3',8-cyclase: moaA (RBAU_3522).
